# Microbial metabolism in diverse environments - Acinonyx jubatus (cheetah)
KEGG pathway aju01120
Organism: Acinonyx jubatus (cheetah) (Eukaryotes > Animals > Mammals > Carnivora)
Derived from the reference map by orthology, which does not show that the pathway is active here.
Class: Pathway map

Pentose phosphate pathway (Pentose phosphate cycle) (module M00004, complete in this genome)
1. beta-D-Glucose 6-phosphate <=> D-Glucono-1,5-lactone 6-phosphate. beta-D-Glucose 6-phosphate + NADP+ <=> D-Glucono-1,5-lactone 6-phosphate + NADPH + H+ (R02736, EC 1.1.1.363, 1.1.1.49). Catalysed by glucose-6-phosphate 1-dehydrogenase: G6PD (106988816). Alternatively: beta-D-Glucose 6-phosphate + NAD+ <=> D-Glucono-1,5-lactone 6-phosphate + NADH + H+ (R10907, EC 1.1.1.363). Catalysed by glucose-6-phosphate 1-dehydrogenase: G6PD.
2. D-Glucono-1,5-lactone 6-phosphate <=> 6-Phospho-D-gluconate. D-Glucono-1,5-lactone 6-phosphate + H2O <=> 6-Phospho-D-gluconate (R02035, EC 3.1.1.31). Catalysed by 6-phosphogluconolactonase: PGLS (106969162).
3. 6-Phospho-D-gluconate <=> D-Ribulose 5-phosphate. 6-Phospho-D-gluconate + NADP+ <=> D-Ribulose 5-phosphate + CO2 + NADPH + H+ (R01528, EC 1.1.1.44). Catalysed by 6-phosphogluconate dehydrogenase: PGD (106984920). Alternatively: 6-Phospho-D-gluconate + NAD+ <=> D-Ribulose 5-phosphate + CO2 + NADH + H+ (R10221, EC 1.1.1.343). Catalysed by 6-phosphogluconate dehydrogenase: PGD.
4. D-Ribulose 5-phosphate <=> D-Xylulose 5-phosphate (R01529, EC 5.1.3.1). Catalysed by ribulose-phosphate 3-epimerase: RPE (106976305).
5. From the product of step 3: D-Ribulose 5-phosphate <=> D-Ribose 5-phosphate. D-Ribose 5-phosphate <=> D-Ribulose 5-phosphate (R01056, EC 5.3.1.6). Catalysed by ribose 5-phosphate isomerase A: RPIA (106978145).
6. D-Ribose 5-phosphate + D-Xylulose 5-phosphate <=> Sedoheptulose 7-phosphate + D-Glyceraldehyde 3-phosphate. Sedoheptulose 7-phosphate + D-Glyceraldehyde 3-phosphate <=> D-Ribose 5-phosphate + D-Xylulose 5-phosphate (R01641, EC 2.2.1.1). Catalysed by transketolase: TKTL2 (106967458), TKT (106987040), TKTL1 (106989709).
7. Sedoheptulose 7-phosphate + D-Glyceraldehyde 3-phosphate <=> D-Erythrose 4-phosphate + D-Fructose 6-phosphate (R08575, EC 2.2.1.2). Catalysed by transaldolase: TALDO1 (106988899).
8. D-Erythrose 4-phosphate + D-Xylulose 5-phosphate <=> D-Fructose 6-phosphate + D-Glyceraldehyde 3-phosphate. D-Fructose 6-phosphate + D-Glyceraldehyde 3-phosphate <=> D-Erythrose 4-phosphate + D-Xylulose 5-phosphate (R01067, EC 2.2.1.1). Catalysed by transketolase: TKTL2, TKT, TKTL1.
9. D-Fructose 6-phosphate <=> alpha-D-Glucose 6-phosphate. alpha-D-Glucose 6-phosphate <=> D-Fructose 6-phosphate (R13199, EC 5.3.1.9). Catalysed by glucose-6-phosphate isomerase: GPI (106975782).
10. alpha-D-Glucose 6-phosphate <=> beta-D-Glucose 6-phosphate (R02739, EC 5.3.1.9). Catalysed by glucose-6-phosphate isomerase: GPI.

Reductive pentose phosphate cycle (Calvin cycle) (module M00165, partly present)
1. CO2 + D-Ribulose 1,5-bisphosphate <=> 3-Phospho-D-glycerate. Reaction R00024. No gene is listed for this step.
2. 3-Phospho-D-glycerate <=> 3-Phospho-D-glyceroyl phosphate. ATP + 3-Phospho-D-glycerate <=> ADP + 3-Phospho-D-glyceroyl phosphate (R01512, EC 2.7.2.3). Catalysed by phosphoglycerate kinase: PGK2 (106981614), PGK1 (106986091).
3. 3-Phospho-D-glyceroyl phosphate <=> D-Glyceraldehyde 3-phosphate. D-Glyceraldehyde 3-phosphate + Orthophosphate + NAD+ <=> 3-Phospho-D-glyceroyl phosphate + NADH + H+ (R01061, EC 1.2.1.12). Catalysed by glyceraldehyde 3-phosphate dehydrogenase (phosphorylating): GAPDH (106965447), 106974111, 106974545.
4. D-Glyceraldehyde 3-phosphate <=> Glycerone phosphate (R01015, EC 5.3.1.1). Catalysed by triosephosphate isomerase (TIM): TPI1 (106965348).
5. D-Glyceraldehyde 3-phosphate + Glycerone phosphate <=> D-Fructose 1,6-bisphosphate. D-Fructose 1,6-bisphosphate <=> Glycerone phosphate + D-Glyceraldehyde 3-phosphate (R01068, EC 4.1.2.13). Catalysed by fructose-bisphosphate aldolase, class I: ALDOA (106966352), ALDOB (106972073), ALDOC (106983244).
6. D-Fructose 1,6-bisphosphate <=> D-Fructose 6-phosphate. D-Fructose 1,6-bisphosphate + H2O <=> D-Fructose 6-phosphate + Orthophosphate (R00762, EC 3.1.3.11). Catalysed by fructose-1,6-bisphosphatase I: FBP2 (106971478), FBP1 (106971479).
7. D-Fructose 6-phosphate + D-Glyceraldehyde 3-phosphate <=> D-Erythrose 4-phosphate + D-Xylulose 5-phosphate. Reaction R01067 (TKTL2, TKT, TKTL1), as in step 8 of module M00004.
8. D-Erythrose 4-phosphate + Glycerone phosphate <=> Sedoheptulose 1,7-bisphosphate. Sedoheptulose 1,7-bisphosphate <=> Glycerone phosphate + D-Erythrose 4-phosphate (R01829, EC 4.1.2.13). Catalysed by fructose-bisphosphate aldolase, class I: ALDOA, ALDOB, ALDOC.
9. From the product of step 7: D-Erythrose 4-phosphate + D-Fructose 6-phosphate <=> Sedoheptulose 7-phosphate + D-Glyceraldehyde 3-phosphate. Reaction R08575 (TALDO1), as in step 7 of module M00004.
10. From the product of step 8: Sedoheptulose 1,7-bisphosphate <=> Sedoheptulose 7-phosphate. Reaction R01845. No gene is listed for this step.
11. Sedoheptulose 7-phosphate + D-Glyceraldehyde 3-phosphate <=> D-Ribose 5-phosphate + D-Xylulose 5-phosphate. Reaction R01641 (TKTL2, TKT, TKTL1), as in step 6 of module M00004.
12. D-Ribose 5-phosphate <=> D-Ribulose 5-phosphate. Reaction R01056 (RPIA), as in step 5 of module M00004.
13. From the product of step 11: D-Xylulose 5-phosphate <=> D-Ribulose 5-phosphate. Reaction R01529 (RPE), as in step 4 of module M00004.
14. D-Ribulose 5-phosphate <=> D-Ribulose 1,5-bisphosphate. Reaction R01523. No gene is listed for this step.

Further reactions
- Acetyl-CoA <=> Malonyl-CoA. ATP + Acetyl-CoA + HCO3- <=> ADP + Orthophosphate + Malonyl-CoA (R00742, EC 6.4.1.2). Catalysed by acetyl-CoA carboxylase / biotin carboxylase 2: ACACB (106979653); acetyl-CoA carboxylase / biotin carboxylase 1: ACACA (106980419).
- 3-Hydroxypropionyl-CoA <=> Propenoyl-CoA. 3-Hydroxypropionyl-CoA <=> Propenoyl-CoA + H2O (R03045, EC 4.2.1.17). Catalysed by enoyl-CoA hydratase: ECHS1 (106987505); enoyl-CoA hydratase / 3-hydroxyacyl-CoA dehydrogenase / 3,2-trans-enoyl-CoA isomerase: EHHADH (106967987); enoyl-CoA hydratase / long-chain 3-hydroxyacyl-CoA dehydrogenase: HADHA (106967830).
- Propanoyl-CoA <=> (S)-Methylmalonyl-CoA. ATP + Propanoyl-CoA + HCO3- <=> ADP + Orthophosphate + (S)-Methylmalonyl-CoA (R01859, EC 6.4.1.3). Catalysed by propionyl-CoA carboxylase alpha subunit: PCCA (106978322); propionyl-CoA carboxylase beta subunit: PCCB (106976830).
- (S)-Methylmalonyl-CoA <=> (R)-Methylmalonyl-CoA. (R)-Methylmalonyl-CoA <=> (S)-Methylmalonyl-CoA (R02765, EC 5.1.99.1). Catalysed by methylmalonyl-CoA/ethylmalonyl-CoA epimerase: MCEE (113601909).
- (R)-Methylmalonyl-CoA <=> Succinyl-CoA (R00833, EC 5.4.99.2). Catalysed by methylmalonyl-CoA mutase: MMUT (106973989).
- Succinate <=> Fumarate. Quinone + Succinate <=> Hydroquinone + Fumarate (R02164, EC 1.3.5.1). Catalysed by succinate dehydrogenase (ubiquinone) flavoprotein subunit: SDHA (106988566); succinate dehydrogenase (ubiquinone) iron-sulfur subunit: SDHB (106975612); succinate dehydrogenase (ubiquinone) cytochrome b560 subunit: SDHC (106978541); succinate dehydrogenase (ubiquinone) membrane anchor subunit: SDHD (106984276).
- Fumarate <=> (S)-Malate. (S)-Malate <=> Fumarate + H2O (R01082, EC 4.2.1.2). Catalysed by fumarate hydratase, class II: FH (106975565).
- Crotonoyl-CoA <=> (S)-3-Hydroxybutanoyl-CoA. (S)-3-Hydroxybutanoyl-CoA <=> Crotonoyl-CoA + H2O (R03026, EC 4.2.1.17). Catalysed by enoyl-CoA hydratase: ECHS1; enoyl-CoA hydratase / 3-hydroxyacyl-CoA dehydrogenase / 3,2-trans-enoyl-CoA isomerase: EHHADH; enoyl-CoA hydratase / long-chain 3-hydroxyacyl-CoA dehydrogenase: HADHA.
- (S)-3-Hydroxybutanoyl-CoA <=> Acetoacetyl-CoA. (S)-3-Hydroxybutanoyl-CoA + NAD+ <=> Acetoacetyl-CoA + NADH + H+ (R01975, EC 1.1.1.35). Catalysed by 3-hydroxyacyl-CoA dehydrogenase: HADH (106983658); enoyl-CoA hydratase / 3-hydroxyacyl-CoA dehydrogenase / 3,2-trans-enoyl-CoA isomerase: EHHADH.
- Acetoacetyl-CoA <=> Acetyl-CoA. 2 Acetyl-CoA <=> CoA + Acetoacetyl-CoA (R00238, EC 2.3.1.9). Catalysed by acetyl-CoA C-acetyltransferase: ACAT2 (106965976), ACAT1 (106984344).
- Pyruvate <=> Oxaloacetate. ATP + Pyruvate + HCO3- <=> ADP + Orthophosphate + Oxaloacetate (R00344, EC 6.4.1.1). Catalysed by pyruvate carboxylase: PC (106971113).
- Oxaloacetate <=> (S)-Malate. (S)-Malate + NAD+ <=> Oxaloacetate + NADH + H+ (R00342, EC 1.1.1.37). Catalysed by malate dehydrogenase: MDH1 (106973479); malate dehydrogenase: MDH2 (106980706).
- 2-Oxoglutarate <=> Isocitrate. Isocitrate + NADP+ <=> 2-Oxoglutarate + CO2 + NADPH + H+ (R00267, EC 1.1.1.42). Catalysed by isocitrate dehydrogenase: IDH2 (106965877), IDH1 (106967093).
- Isocitrate <=> cis-Aconitate. Isocitrate <=> cis-Aconitate + H2O (R01900, EC 4.2.1.3). Catalysed by aconitate hydratase: ACO1 (106976082), ACO2 (106979901).
- cis-Aconitate <=> Citrate. Citrate <=> cis-Aconitate + H2O (R01325, EC 4.2.1.3). Catalysed by aconitate hydratase: ACO1, ACO2.
- Citrate <=> Acetyl-CoA. ATP + Citrate + CoA <=> ADP + Orthophosphate + Acetyl-CoA + Oxaloacetate (R00352, EC 2.3.3.8). Catalysed by ATP citrate (pro-S)-lyase: ACLY (106972598).
- (2S)-Ethylmalonyl-CoA <=> (2R)-Ethylmalonyl-CoA (R09979, EC 5.1.99.1). Catalysed by methylmalonyl-CoA/ethylmalonyl-CoA epimerase: MCEE.
- Oxaloacetate + Acetyl-CoA <=> Citrate. Citrate + CoA <=> Acetyl-CoA + H2O + Oxaloacetate (R00351, EC 2.3.3.1). Catalysed by citrate synthase: CS (106986879).
- Isocitrate <=> Oxalosuccinate. Isocitrate + NADP+ <=> Oxalosuccinate + NADPH + H+ (R01899, EC 1.1.1.42). Catalysed by isocitrate dehydrogenase: IDH2, IDH1.
- Oxalosuccinate <=> 2-Oxoglutarate. Oxalosuccinate <=> 2-Oxoglutarate + CO2 (R00268, EC 1.1.1.42). Catalysed by isocitrate dehydrogenase: IDH2, IDH1.
- 2-Oxoglutarate <=> L-Glutamate. L-Glutamate + NADP+ + H2O <=> 2-Oxoglutarate + Ammonia + NADPH + H+ (R00248, EC 1.4.1.3). Catalysed by glutamate dehydrogenase (NAD(P)+): GLUD1 (106982646).
- Glutaryl-CoA <=> Crotonoyl-CoA. Glutaryl-CoA + Electron-transferring flavoprotein <=> Crotonoyl-CoA + Reduced electron-transferring flavoprotein + CO2 (R02488, EC 1.3.8.6). Catalysed by glutaryl-CoA dehydrogenase: GCDH (106985606).
- L-2-Aminoadipate <=> 2-Oxoadipate. L-2-Aminoadipate + 2-Oxoglutarate <=> 2-Oxoadipate + L-Glutamate (R01939, EC 2.6.1.39). Catalysed by kynurenine/2-aminoadipate aminotransferase: AADAT (106985264).
- Glycine <=> L-Serine. 5,10-Methylenetetrahydrofolate + Glycine + H2O <=> Tetrahydrofolate + L-Serine (R00945, EC 2.1.2.1). Catalysed by glycine hydroxymethyltransferase: SHMT2 (106975854), SHMT1 (106981427).
- L-Serine <=> Hydroxypyruvate. L-Serine + Glyoxylate <=> Hydroxypyruvate + Glycine (R00588, EC 2.6.1.45). Catalysed by alanine-glyoxylate transaminase / serine-glyoxylate transaminase / serine-pyruvate transaminase: AGXT (106984612).
- Hydroxypyruvate <=> D-Glycerate. D-Glycerate + NAD+ <=> Hydroxypyruvate + NADH + H+ (R01388, EC 1.1.1.81). Catalysed by glyoxylate/hydroxypyruvate reductase: GRHPR (106981283).
- D-Glycerate <=> 2-Phospho-D-glycerate. D-Glycerate + ATP <=> 2-Phospho-D-glycerate + ADP (R08572, EC 2.7.1.165). Catalysed by glycerate 2-kinase: GLYCTK (106987034).
- 2-Phospho-D-glycerate <=> Phosphoenolpyruvate. 2-Phospho-D-glycerate <=> Phosphoenolpyruvate + H2O (R00658, EC 4.2.1.11). Catalysed by enolase 1/2/3: ENO2 (106965440), ENO3 (106972473), ENO1 (106982197).
- 5-Carboxy-2-pentenoyl-CoA <=> (3S)-3-Hydroxyadipyl-CoA. 5-Carboxy-2-pentenoyl-CoA + H2O <=> (3S)-3-Hydroxyadipyl-CoA (R06942, EC 4.2.1.17). Catalysed by enoyl-CoA hydratase: ECHS1; enoyl-CoA hydratase / 3-hydroxyacyl-CoA dehydrogenase / 3,2-trans-enoyl-CoA isomerase: EHHADH; enoyl-CoA hydratase / long-chain 3-hydroxyacyl-CoA dehydrogenase: HADHA.
- (3S)-3-Hydroxyadipyl-CoA <=> 3-Oxoadipyl-CoA. (3S)-3-Hydroxyadipyl-CoA + NAD+ <=> 3-Oxoadipyl-CoA + NADH + H+ (R06941, EC 1.1.1.35). Catalysed by 3-hydroxyacyl-CoA dehydrogenase: HADH; enoyl-CoA hydratase / 3-hydroxyacyl-CoA dehydrogenase / 3,2-trans-enoyl-CoA isomerase: EHHADH.
- Oxaloacetate <=> L-Aspartate. L-Aspartate + 2-Oxoglutarate <=> Oxaloacetate + L-Glutamate (R00355, EC 2.6.1.1). Catalysed by aspartate aminotransferase, cytoplasmic: GOT1 (106966849), GOT1L1 (106978384); aspartate aminotransferase, mitochondrial: GOT2 (106977054).
- Pyruvate <=> L-Alanine. L-Alanine + 2-Oxoglutarate <=> Pyruvate + L-Glutamate (R00258, EC 2.6.1.2). Catalysed by alanine transaminase: GPT2 (106965985), GPT (106979145).
- Acetate <=> Acetyl-CoA. ATP + Acetate + CoA <=> AMP + Diphosphate + Acetyl-CoA (R00235, EC 6.2.1.1). Catalysed by acetyl-CoA synthetase: ACSS2 (106973990), ACSS1 (106980271).
- Formate + Tetrahydrofolate <=> 10-Formyltetrahydrofolate. Tetrahydrofolate + Formate + ATP <=> ADP + Orthophosphate + 10-Formyltetrahydrofolate (R00943, EC 6.3.4.3). Catalysed by methylenetetrahydrofolate dehydrogenase (NADP+) / methenyltetrahydrofolate cyclohydrolase / formyltetrahydrofolate synthetase: MTHFD1 (106971326).
- 10-Formyltetrahydrofolate <=> 5,10-Methenyltetrahydrofolate. 5,10-Methenyltetrahydrofolate + H2O <=> 10-Formyltetrahydrofolate + H+ (R01655, EC 3.5.4.9). Catalysed by methylenetetrahydrofolate dehydrogenase (NADP+) / methenyltetrahydrofolate cyclohydrolase / formyltetrahydrofolate synthetase: MTHFD1.
- 5,10-Methenyltetrahydrofolate <=> 5,10-Methylenetetrahydrofolate. 5,10-Methylenetetrahydrofolate + NADP+ <=> 5,10-Methenyltetrahydrofolate + NADPH (R01220, EC 1.5.1.5). Catalysed by methylenetetrahydrofolate dehydrogenase (NADP+) / methenyltetrahydrofolate cyclohydrolase / formyltetrahydrofolate synthetase: MTHFD1.
- (2R)-3-Sulfolactate <=> 3-Sulfopyruvate. (2R)-3-Sulfolactate + NAD+ <=> 3-Sulfopyruvate + NADH + H+ (R07136, EC 1.1.1.37). Catalysed by malate dehydrogenase: MDH1; malate dehydrogenase: MDH2.
- 3-Oxopropanoate <=> Acetyl-CoA. 3-Oxopropanoate + CoA + NAD+ <=> Acetyl-CoA + CO2 + NADH + H+ (R00705, EC 1.2.1.18, 1.2.1.27). Catalysed by malonate-semialdehyde dehydrogenase (acetylating) / methylmalonate-semialdehyde dehydrogenase: ALDH6A1 (106974430).
- 3-Oxopropanoate <=> Acetyl-CoA. 3-Oxopropanoate + CoA + NADP+ <=> Acetyl-CoA + CO2 + NADPH + H+ (R00706, EC 1.2.1.18). Catalysed by malonate-semialdehyde dehydrogenase (acetylating) / methylmalonate-semialdehyde dehydrogenase: ALDH6A1.
- Glycerone <=> Glycerone phosphate. ATP + Glycerone <=> ADP + Glycerone phosphate (R01011, EC 2.7.1.29). Catalysed by triose/dihydroxyacetone kinase / FAD-AMP lyase (cyclizing): TKFC (106977860).
- D-Fructose 6-phosphate <=> D-Fructose 1,6-bisphosphate. ATP + D-Fructose 6-phosphate <=> ADP + D-Fructose 1,6-bisphosphate (R00756, EC 2.7.1.11). Catalysed by 6-phosphofructokinase 1: PFKM (106969302), PFKP (106977731), PFKL (106985660).
- (S)-Malate <=> Pyruvate + CO2. (S)-Malate + NADP+ <=> Pyruvate + CO2 + NADPH + H+ (R00216, EC 1.1.1.40). Catalysed by malate dehydrogenase (oxaloacetate-decarboxylating)(NADP+): ME1 (106970134), ME3 (106977389).
- Sulfate <=> Adenylyl sulfate. ATP + Sulfate <=> Diphosphate + Adenylyl sulfate (R00529, EC 2.7.7.4). Catalysed by 3'-phosphoadenosine 5'-phosphosulfate synthase: PAPSS2 (106980951), PAPSS1 (106984313).
- Adenylyl sulfate <=> 3'-Phosphoadenylyl sulfate. ATP + Adenylyl sulfate <=> ADP + 3'-Phosphoadenylyl sulfate (R00509, EC 2.7.1.25). Catalysed by 3'-phosphoadenosine 5'-phosphosulfate synthase: PAPSS2, PAPSS1.
- Acetaldehyde <=> Acetate. Acetaldehyde + NAD+ + H2O <=> Acetate + NADH + H+ (R00710, EC 1.2.1.3). Catalysed by aldehyde dehydrogenase (NAD+): ALDH1B1 (106981317), ALDH3A2 (106981439), ALDH2 (106982096), ALDH16A1 (106988674); aldehyde dehydrogenase family 9 member A1: ALDH9A1 (106965587); aldehyde dehydrogenase family 7 member A1: ALDH7A1 (106970741).
- Acetaldehyde <=> Acetate. Acetaldehyde + NADP+ + H2O <=> Acetate + NADPH + H+ (R00711, EC 1.2.1.5). Catalysed by aldehyde dehydrogenase (NAD(P)+): ALDH3B1 (106971094), ALDH3B2 (106971159), ALDH3A1 (106981410).
- Ethylene oxide <=> Ethylene glycol. Ethylene oxide + H2O <=> Ethylene glycol (R05842, EC 3.3.2.10). Catalysed by soluble epoxide hydrolase / lipid-phosphate phosphatase: EPHX2 (106973110).
- Glycolate <=> Glyoxylate. Glycolate + NADP+ <=> Glyoxylate + NADPH + H+ (R00465, EC 1.1.1.79). Catalysed by glyoxylate/hydroxypyruvate reductase: GRHPR.
- Glycolate <=> Glyoxylate. Glycolate + Oxygen <=> Glyoxylate + Hydrogen peroxide (R00475, EC 1.1.3.15). Catalysed by (S)-2-hydroxy-acid oxidase: HAO1 (106976435), HAO2 (106978495).
- Succinate <=> Succinyl-CoA. ITP + Succinate + CoA <=> IDP + Orthophosphate + Succinyl-CoA (R00727, EC 6.2.1.4). Catalysed by succinyl-CoA synthetase alpha subunit: SUCLG1 (106978190); succinyl-CoA synthetase beta subunit: SUCLA2 (106972001), SUCLG2 (106975126).
- Fumarate + Acetoacetate <=> 4-Fumarylacetoacetate. Acetoacetate + Fumarate <=> 4-Fumarylacetoacetate + H2O (R01364, EC 3.7.1.2). Catalysed by fumarylacetoacetase: FAH (106988483).
- Pyruvate <=> Phosphoenolpyruvate. ATP + Pyruvate <=> ADP + Phosphoenolpyruvate (R00200, EC 2.7.1.40). Catalysed by pyruvate kinase: PKM (128310931).
- Pyruvate <=> Acetyl-CoA. Pyruvate + CoA + NAD+ <=> Acetyl-CoA + CO2 + NADH + H+ (R00209, EC 1.2.1.104). Catalysed by pyruvate dehydrogenase E1 component subunit alpha: PDHA1 (106981925), PDHA2 (106983779); pyruvate dehydrogenase E1 component subunit beta: PDHB (106968838); dihydrolipoyl dehydrogenase: DLD (106980658); pyruvate dehydrogenase E2 component (dihydrolipoyllysine-residue acetyltransferase): DLAT (106984211).
- Succinate semialdehyde <=> Succinate. Succinate semialdehyde + NAD+ + H2O <=> Succinate + NADH + H+ (R00713, EC 1.2.1.24). Catalysed by succinate-semialdehyde dehydrogenase: ALDH5A1 (106968435).
- Oxaloacetate <=> Phosphoenolpyruvate. GTP + Oxaloacetate <=> GDP + Phosphoenolpyruvate + CO2 (R00431, EC 4.1.1.32). Catalysed by phosphoenolpyruvate carboxykinase (GTP): PCK2 (106979460), PCK1 (106988891).
- Oxaloacetate <=> Phosphoenolpyruvate. ITP + Oxaloacetate <=> IDP + Phosphoenolpyruvate + CO2 (R00726, EC 4.1.1.32). Catalysed by phosphoenolpyruvate carboxykinase (GTP): PCK2, PCK1.
- L-Glutamate <=> 2-Oxoglutarate. L-Glutamate + NAD+ + H2O <=> 2-Oxoglutarate + Ammonia + NADH + H+ (R00243, EC 1.4.1.3). Catalysed by glutamate dehydrogenase (NAD(P)+): GLUD1.
- 2-Oxoglutarate <=> Succinyl-CoA. 2-Oxoglutarate + CoA + NAD+ <=> Succinyl-CoA + CO2 + NADH + H+ (R08549, EC 1.2.1.105). Catalysed by 2-oxoglutarate dehydrogenase E1 component: OGDH (106968203), OGDHL (106989511); dihydrolipoyl dehydrogenase: DLD; 2-oxoglutarate dehydrogenase E2 component (dihydrolipoamide succinyltransferase): DLST (106974359).
- L-Glutamate <=> 4-Aminobutanoate. L-Glutamate <=> 4-Aminobutanoate + CO2 (R00261, EC 4.1.1.15). Catalysed by glutamate decarboxylase: 106986993, GAD2 (106987549), GAD1 (106987785).
- 4-Aminobutanoate <=> Succinate semialdehyde. 4-Aminobutanoate + 2-Oxoglutarate <=> Succinate semialdehyde + L-Glutamate (R01648, EC 2.6.1.19). Catalysed by 4-aminobutyrate aminotransferase / (S)-3-amino-2-methylpropionate transaminase: ABAT (106971790).
- L-Glutamate <=> L-Glutamyl-tRNA(Glu). tRNA(Glu) + L-Glutamate + ATP <=> L-Glutamyl-tRNA(Glu) + Diphosphate + AMP (R05578, EC 6.1.1.17). Catalysed by glutamyl-tRNA synthetase: EARS2 (106970454); bifunctional glutamyl/prolyl-tRNA synthetase: EPRS1 (106979492).
- 5-Aminolevulinate <=> Porphobilinogen. 2 5-Aminolevulinate <=> Porphobilinogen + 2 H2O (R00036, EC 4.2.1.24). Catalysed by porphobilinogen synthase: ALAD (106978525).
- Porphobilinogen <=> Hydroxymethylbilane. 4 Porphobilinogen + H2O <=> Hydroxymethylbilane + 4 Ammonia (R00084, EC 2.5.1.61). Catalysed by hydroxymethylbilane synthase: HMBS (106983912).
- Hydroxymethylbilane <=> Uroporphyrinogen III. Hydroxymethylbilane <=> Uroporphyrinogen III + H2O (R03165, EC 4.2.1.75). Catalysed by uroporphyrinogen-III synthase: UROS (106973038).
- Isocitrate <=> 2-Oxoglutarate. Isocitrate + NAD+ <=> 2-Oxoglutarate + CO2 + NADH + H+ (R00709, EC 1.1.1.41). Catalysed by isocitrate dehydrogenase (NAD+): 106978422, IDH3B (106980169), IDH3A (106988469), IDH3G (106989688).
- 3-Phospho-D-glycerate <=> 3-Phosphonooxypyruvate. 3-Phospho-D-glycerate + NAD+ <=> 3-Phosphonooxypyruvate + NADH + H+ (R01513, EC 1.1.1.95). Catalysed by D-3-phosphoglycerate dehydrogenase / 2-oxoglutarate reductase: PHGDH (106978498).
- D-Ribose 5-phosphate <=> 5-Phospho-alpha-D-ribose 1-diphosphate. ATP + D-Ribose 5-phosphate <=> AMP + 5-Phospho-alpha-D-ribose 1-diphosphate (R01049, EC 2.7.6.1). Catalysed by ribose-phosphate pyrophosphokinase: PRPS2 (106971050), PRPS1 (106983447), PRPS1L1 (106984146).
- L-Pipecolate <=> (S)-2,3,4,5-Tetrahydropyridine-2-carboxylate. L-Pipecolate + Oxygen <=> (S)-2,3,4,5-Tetrahydropyridine-2-carboxylate + Hydrogen peroxide (R02204, EC 1.5.3.7). Catalysed by sarcosine oxidase / L-pipecolate oxidase: PIPOX (106983269).
- L-2-Aminoadipate 6-semialdehyde <=> L-2-Aminoadipate. L-2-Aminoadipate 6-semialdehyde + NAD+ + H2O <=> L-2-Aminoadipate + NADH + H+ (R03102, EC 1.2.1.31). Catalysed by aldehyde dehydrogenase family 7 member A1: ALDH7A1.
- L-2-Aminoadipate 6-semialdehyde <=> L-2-Aminoadipate. L-2-Aminoadipate 6-semialdehyde + NADP+ + H2O <=> L-2-Aminoadipate + NADPH + H+ (R03103, EC 1.2.1.31). Catalysed by aldehyde dehydrogenase family 7 member A1: ALDH7A1.
- L-Serine <=> 5,10-Methylenetetrahydromethanopterin. L-Serine + 5,6,7,8-Tetrahydromethanopterin <=> 5,10-Methylenetetrahydromethanopterin + Glycine + H2O (R09099, EC 2.1.2.1). Catalysed by glycine hydroxymethyltransferase: SHMT2, SHMT1.
- 2-Phospho-D-glycerate <=> 3-Phospho-D-glycerate (R01518, EC 5.4.2.11). Catalysed by 2,3-bisphosphoglycerate-dependent phosphoglycerate mutase: PGAM1 (106966927), PGAM2 (106968208); bisphosphoglycerate/phosphoglycerate mutase: BPGM (106975708).
- alpha-D-Glucose 6-phosphate <=> beta-D-Fructose 6-phosphate (R02740, EC 5.3.1.9). Catalysed by glucose-6-phosphate isomerase: GPI.
- Homogentisate <=> 4-Maleylacetoacetate. Homogentisate + Oxygen <=> 4-Maleylacetoacetate (R02519, EC 1.13.11.5). Catalysed by homogentisate 1,2-dioxygenase: HGD (106975427).
- 4-Maleylacetoacetate <=> 4-Fumarylacetoacetate (R03181, EC 5.2.1.2). Catalysed by maleylacetoacetate isomerase: GSTZ1 (106974397).
- 3-Fumarylpyruvate <=> Fumarate + Pyruvate. 3-Fumarylpyruvate + H2O <=> Fumarate + Pyruvate (R01085, EC 3.7.1.5). Catalysed by acylpyruvate hydrolase: FAHD1 (106982786).
- Gentisate aldehyde <=> 2,5-Dihydroxybenzoate. 2,5-Dihydroxybenzoate + Hydrogen peroxide <=> Gentisate aldehyde + Oxygen + H2O (R02657, EC 1.2.3.1). Catalysed by aldehyde oxidase: 106979979.
- S-(Hydroxymethyl)glutathione <=> S-Formylglutathione. S-(Hydroxymethyl)glutathione + NAD+ <=> S-Formylglutathione + NADH + H+ (R06983, EC 1.1.1.284). Catalysed by S-(hydroxymethyl)glutathione dehydrogenase / alcohol dehydrogenase: ADH5 (106972170).
- S-Formylglutathione <=> Formate. S-Formylglutathione + H2O <=> Formate + Glutathione (R00527, EC 3.1.2.12). Catalysed by S-formylglutathione hydrolase: ESD (106972004).
- 5-Methyltetrahydrofolate <=> 5,10-Methylenetetrahydrofolate. 5-Methyltetrahydrofolate + NADP+ <=> 5,10-Methylenetetrahydrofolate + NADPH + H+ (R01224, EC 1.5.1.53). Catalysed by methylenetetrahydrofolate reductase (NADPH): MTHFR (106971872).
- D-Gluconic acid <=> 6-Phospho-D-gluconate. ATP + D-Gluconic acid <=> ADP + 6-Phospho-D-gluconate (R01737, EC 2.7.1.12). Catalysed by gluconokinase: IDNK (106978579).
- Xanthine <=> Urate. Xanthine + NAD+ + H2O <=> Urate + NADH + H+ (R02103, EC 1.17.1.4). Catalysed by xanthine dehydrogenase/oxidase: XDH (106967886).
- Urate <=> 5-Hydroxyisourate. Urate + Oxygen + H2O <=> 5-Hydroxyisourate + Hydrogen peroxide (R02106, EC 1.7.3.3). Catalysed by urate oxidase: 106973351.
- 5-Hydroxyisourate <=> 5-Hydroxy-2-oxo-4-ureido-2,5-dihydro-1H-imidazole-5-carboxylate. 5-Hydroxyisourate + H2O <=> 5-Hydroxy-2-oxo-4-ureido-2,5-dihydro-1H-imidazole-5-carboxylate (R06601, EC 3.5.2.17). Catalysed by 5-hydroxyisourate hydrolase: 106988974.
- Allantoate <=> (S)-Ureidoglycolate + Urea. Allantoate + H2O <=> (S)-Ureidoglycolate + Urea (R02422, EC 3.5.3.4). Catalysed by allantoicase: ALLC (106984250).
- Ammonia <=> L-Glutamine. ATP + L-Glutamate + Ammonia <=> ADP + Orthophosphate + L-Glutamine (R00253, EC 6.3.1.2). Catalysed by glutamine synthetase: GLUL (106966739).
- 1,3,7-Trimethyluric acid <=> 3,6,8-Trimethylallantoin. 1,3,7-Trimethyluric acid + Oxygen + 2 H2O <=> 3,6,8-Trimethylallantoin + CO2 + Hydrogen peroxide (R07981, EC 1.7.3.3). Catalysed by urate oxidase: 106973351.
- 3'-Phosphoadenylyl sulfate <=> Adenylyl sulfate. 3'-Phosphoadenylyl sulfate + H2O <=> Adenylyl sulfate + Orthophosphate (R00508, EC 3.1.3.7). Catalysed by 3'(2'), 5'-bisphosphate nucleotidase: BPNT1 (106979508); Golgi-resident PAP phosphatase: BPNT2 (106984165).
- Sulfite <=> Sulfate. Sulfite + Oxygen + H2O <=> Sulfate + Hydrogen peroxide (R00533, EC 1.8.3.1). Catalysed by sulfite oxidase: SUOX (106986900).
- Hydrogen sulfide <=> S-Sulfanylglutathione. Hydrogen sulfide + Glutathione + Quinone <=> S-Sulfanylglutathione + Hydroquinone (R11929, EC 1.8.5.8). Catalysed by eukaryotic sulfide quinone oxidoreductase: SQOR (106986292).
- S-Sulfanylglutathione <=> Sulfite. S-Sulfanylglutathione + Oxygen + H2O <=> Glutathione + Sulfite (R08678, EC 1.13.11.18). Catalysed by sulfur dioxygenase: ETHE1 (106973678).
- Methanethiol <=> Hydrogen sulfide. Methanethiol + Oxygen + H2O <=> Hydrogen sulfide + Formaldehyde + Hydrogen peroxide (R01851, EC 1.8.3.4). Catalysed by methanethiol oxidase: SELENBP1 (106979598).
- Thiosulfate <=> Sulfite. Thiosulfate + Cyanide ion <=> Sulfite + Thiocyanate (R01931, EC 2.8.1.1). Catalysed by thiosulfate/3-mercaptopyruvate sulfurtransferase: TST (106981030), MPST (113602733).
- Carbamoyl phosphate <=> Ammonia + CO2. 2 ATP + Ammonia + CO2 + H2O <=> 2 ADP + Orthophosphate + Carbamoyl phosphate (R00149, EC 6.3.4.16). Catalysed by carbamoyl-phosphate synthase (ammonia): CPS1 (106984775).
- D-Glucose 1-phosphate <=> UDP-glucose. UTP + D-Glucose 1-phosphate <=> Diphosphate + UDP-glucose (R00289, EC 2.7.7.9). Catalysed by UTP--glucose-1-phosphate uridylyltransferase: UGP2 (106973481).
- UDP-glucose <=> UDP-glucuronate. UDP-glucose + H2O + 2 NAD+ <=> UDP-glucuronate + 2 NADH + 2 H+ (R00286, EC 1.1.1.22). Catalysed by UDPglucose 6-dehydrogenase: UGDH (106985080).
- O-Phospho-L-serine <=> L-Serine. O-Phospho-L-serine + H2O <=> L-Serine + Orthophosphate (R00582, EC 3.1.3.3). Catalysed by phosphoserine phosphatase: PSPH (106972853).
- Ethanol <=> Acetaldehyde. Ethanol + NADP+ <=> Acetaldehyde + NADPH + H+ (R00746, EC 1.1.1.2). Catalysed by alcohol dehydrogenase (NADP+): AKR1A1 (106970247).
- Ethanol <=> Acetaldehyde. Ethanol + NAD+ <=> Acetaldehyde + NADH + H+ (R00754, EC 1.1.1.1). Catalysed by S-(hydroxymethyl)glutathione dehydrogenase / alcohol dehydrogenase: ADH5.
- D-Fructose <=> D-Fructose 1-phosphate. ATP + D-Fructose <=> ADP + D-Fructose 1-phosphate (R00866, EC 2.7.1.3). Catalysed by ketohexokinase: KHK (106967844).
- D-Fructose 1-phosphate <=> Glycerone phosphate. D-Fructose 1-phosphate <=> Glycerone phosphate + D-Glyceraldehyde (R02568, EC 4.1.2.13). Catalysed by fructose-bisphosphate aldolase, class I: ALDOA, ALDOB, ALDOC.
- alpha-D-Glucose <=> beta-D-Glucose (R01602, EC 5.1.3.3). Catalysed by aldose 1-epimerase: GALM (106978980).
- D-Glucono-1,5-lactone <=> D-Gluconic acid. D-Glucono-1,5-lactone + H2O <=> D-Gluconic acid (R01519, EC 3.1.1.17). Catalysed by gluconolactonase: RGN (106972634).
- beta-D-Glucose <=> beta-D-Glucose 6-phosphate. ATP + beta-D-Glucose <=> ADP + beta-D-Glucose 6-phosphate (R01600, EC 2.7.1.1, 2.7.1.2). Catalysed by hexokinase: HKDC1 (106967150), HK1 (106967151), HK2 (106972962), HK3 (106975401); glucokinase: GCK (106968236).
- beta-D-Glucose <=> beta-D-Glucose 6-phosphate. beta-D-Glucose + ADP <=> beta-D-Glucose 6-phosphate + AMP (R09086, EC 2.7.1.147). Catalysed by ADP-dependent glucokinase: ADPGK (106974196).
- alpha-D-Glucose <=> alpha-D-Glucose 6-phosphate. ATP + alpha-D-Glucose <=> ADP + alpha-D-Glucose 6-phosphate (R01786, EC 2.7.1.1, 2.7.1.2). Catalysed by hexokinase: HKDC1, HK1, HK2, HK3; glucokinase: GCK.
- alpha-D-Glucose <=> alpha-D-Glucose 6-phosphate. alpha-D-Glucose + ADP <=> alpha-D-Glucose 6-phosphate + AMP (R09085, EC 2.7.1.147). Catalysed by ADP-dependent glucokinase: ADPGK.
- D-Glucose 1-phosphate <=> alpha-D-Glucose 6-phosphate (R00959, EC 5.4.2.2). Catalysed by phosphoglucomutase: PGM1 (106980788); phosphoglucomutase / phosphopentomutase: PGM2 (106979168).
- Butanoyl-CoA <=> Crotonoyl-CoA. Butanoyl-CoA + FAD <=> FADH2 + Crotonoyl-CoA (R01175, EC 1.3.8.1). Catalysed by butyryl-CoA dehydrogenase: ACADS (106971681).
- Benzoyl phosphate <=> Benzoate. Benzoyl phosphate + H2O <=> Benzoate + Orthophosphate (R01421, EC 3.6.1.7). Catalysed by acylphosphatase: ACYP1 (106974415), ACYP2 (106977179).
- Pyridoxal <=> 4-Pyridoxate. Pyridoxal + Oxygen + H2O <=> 4-Pyridoxate + Hydrogen peroxide (R01709, EC 1.2.3.1). Catalysed by aldehyde oxidase: 106979979.
- Pyridoxamine <=> Pyridoxal. Pyridoxamine + H2O + Oxygen <=> Pyridoxal + Ammonia + Hydrogen peroxide (R01710, EC 1.4.3.5). Catalysed by pyridoxamine 5'-phosphate oxidase: PNPO (106980514).
- Pyridoxine <=> Pyridoxal. Pyridoxine + Oxygen <=> Pyridoxal + Hydrogen peroxide (R01711, EC 1.4.3.5). Catalysed by pyridoxamine 5'-phosphate oxidase: PNPO.
- L-Threonine <=> Glycine. L-Threonine <=> Glycine + Acetaldehyde (R00751, EC 4.1.2.48). Catalysed by threonine aldolase: 106981894.
- (S)-Lactate <=> Pyruvate. (S)-Lactate + NAD+ <=> Pyruvate + NADH + H+ (R00703, EC 1.1.1.27). Catalysed by L-lactate dehydrogenase: LDHB (106967972), LDHAL6B (106975726), 106977238, 106987487, 106987491.
- epsilon-Caprolactone <=> 6-Hydroxyhexanoic acid. epsilon-Caprolactone + H2O <=> 6-Hydroxyhexanoic acid (R03751, EC 3.1.1.17). Catalysed by gluconolactonase: RGN.
- 6-Hydroxyhexanoic acid <=> Adipate semialdehyde. 6-Hydroxyhexanoic acid + NADP+ <=> Adipate semialdehyde + NADPH + H+ (R05231, EC 1.1.1.2). Catalysed by alcohol dehydrogenase (NADP+): AKR1A1.
- 3-Hydroxy-3-(4-methylpent-3-en-1-yl)glutaryl-CoA <=> 7-Methyl-3-oxo-6-octenoyl-CoA. 3-Hydroxy-3-(4-methylpent-3-en-1-yl)glutaryl-CoA <=> 7-Methyl-3-oxo-6-octenoyl-CoA + Acetate (R08090, EC 4.1.3.4). Catalysed by hydroxymethylglutaryl-CoA lyase: HMGCLL1 (106973083), HMGCL (106977639).
- 3-Hydroxy-5-methylhex-4-enoyl-CoA <=> 5-Methyl-3-oxo-4-hexenoyl-CoA. 3-Hydroxy-5-methylhex-4-enoyl-CoA + NAD+ <=> 5-Methyl-3-oxo-4-hexenoyl-CoA + NADH + H+ (R08094, EC 1.1.1.35). Catalysed by 3-hydroxyacyl-CoA dehydrogenase: HADH.
- O-Phospho-L-serine <=> 3-Phosphonooxypyruvate. O-Phospho-L-serine + 2-Oxoglutarate <=> 3-Phosphonooxypyruvate + L-Glutamate (R04173, EC 2.6.1.52). Catalysed by phosphoserine aminotransferase: PSAT1 (106975319).
- Protoanemonin <=> cis-Acetylacrylate. Protoanemonin + H2O <=> cis-Acetylacrylate (R05510, EC 3.1.1.45). Catalysed by carboxymethylenebutenolidase: CMBL (106971267).
- cis-4-Carboxymethylenebut-2-en-4-olide <=> 2-Maleylacetate. cis-4-Carboxymethylenebut-2-en-4-olide + H2O <=> 2-Maleylacetate (R03893, EC 3.1.1.45). Catalysed by carboxymethylenebutenolidase: CMBL.
- Chloroacetaldehyde <=> Chloroacetic acid. Chloroacetaldehyde + NAD+ + H2O <=> Chloroacetic acid + NADH + H+ (R05286, EC 1.2.1.3). Catalysed by aldehyde dehydrogenase (NAD+): ALDH1B1, ALDH3A2, ALDH2, ALDH16A1.
- trans-3-Chloro-2-propene-1-ol <=> trans-3-Chloroallyl aldehyde. trans-3-Chloro-2-propene-1-ol + NAD+ <=> trans-3-Chloroallyl aldehyde + NADH + H+ (R05233, EC 1.1.1.1). Catalysed by S-(hydroxymethyl)glutathione dehydrogenase / alcohol dehydrogenase: ADH5.
- trans-3-Chloroallyl aldehyde <=> trans-3-Chloroacrylic acid. trans-3-Chloroallyl aldehyde + H2O <=> trans-3-Chloroacrylic acid + 2 H+ (R05237, EC 1.2.1.3). Catalysed by aldehyde dehydrogenase (NAD+): ALDH1B1, ALDH3A2, ALDH2, ALDH16A1.
- cis-3-Chloro-2-propene-1-ol <=> cis-3-Chloroallyl aldehyde. cis-3-Chloro-2-propene-1-ol + NAD+ <=> cis-3-Chloroallyl aldehyde + NADH + H+ (R05234, EC 1.1.1.1). Catalysed by S-(hydroxymethyl)glutathione dehydrogenase / alcohol dehydrogenase: ADH5.
- cis-3-Chloroallyl aldehyde <=> cis-3-Chloroacrylic acid. cis-3-Chloroallyl aldehyde + H2O <=> cis-3-Chloroacrylic acid + 2 H+ (R05238, EC 1.2.1.3). Catalysed by aldehyde dehydrogenase (NAD+): ALDH1B1, ALDH3A2, ALDH2, ALDH16A1.
- Phenylacetaldehyde <=> Phenylacetic acid. Phenylacetaldehyde + NAD+ + H2O <=> Phenylacetic acid + NADH + H+ (R02536, EC 1.2.1.5). Catalysed by aldehyde dehydrogenase (NAD(P)+): ALDH3B1, ALDH3B2, ALDH3A1.
- Phenylacetaldehyde <=> Phenylacetic acid. Phenylacetaldehyde + NADP+ + H2O <=> Phenylacetic acid + NADPH + H+ (R02537, EC 1.2.1.5). Catalysed by aldehyde dehydrogenase (NAD(P)+): ALDH3B1, ALDH3B2, ALDH3A1.
- cis-2-Chloro-4-carboxymethylenebut-2-en-1,4-olide <=> 2-Chloromaleylacetate. cis-2-Chloro-4-carboxymethylenebut-2-en-1,4-olide + H2O <=> 2-Chloromaleylacetate (R05511, EC 3.1.1.45). Catalysed by carboxymethylenebutenolidase: CMBL.
- trans-4-Carboxymethylenebut-2-en-4-olide <=> 2-Maleylacetate. trans-4-Carboxymethylenebut-2-en-4-olide + H2O <=> 2-Maleylacetate (R06838, EC 3.1.1.45). Catalysed by carboxymethylenebutenolidase: CMBL.
- 2,5-Dichloro-carboxymethylenebut-2-en-4-olide <=> 2,5-Dichloro-4-oxohex-2-enedioate. 2,5-Dichloro-carboxymethylenebut-2-en-4-olide + H2O <=> 2,5-Dichloro-4-oxohex-2-enedioate (R06835, EC 3.1.1.45). Catalysed by carboxymethylenebutenolidase: CMBL.
- 1-Hydroxymethylnaphthalene <=> 1-Naphthaldehyde. 1-Hydroxymethylnaphthalene + NAD+ <=> 1-Naphthaldehyde + NADH + H+ (R06917, EC 1.1.1.1). Catalysed by S-(hydroxymethyl)glutathione dehydrogenase / alcohol dehydrogenase: ADH5.
- (2-Naphthyl)methanol <=> 2-Naphthaldehyde. (2-Naphthyl)methanol + NAD+ <=> 2-Naphthaldehyde + NADH + H+ (R06927, EC 1.1.1.1). Catalysed by S-(hydroxymethyl)glutathione dehydrogenase / alcohol dehydrogenase: ADH5.
- 2,4-Diamino-6-nitrotoluene <=> 4-Acetamido-2-amino-6-nitrotoluene. 2,4-Diamino-6-nitrotoluene + Acetyl-CoA <=> 4-Acetamido-2-amino-6-nitrotoluene + CoA (R08036, EC 2.3.1.5). Catalysed by arylamine N-acetyltransferase: 106976139.
- 5-Fluoromuconolactone <=> 2-Maleylacetate. 5-Fluoromuconolactone + H2O <=> 2-Maleylacetate + Hydrofluoric acid (R08120, EC 3.1.1.45). Catalysed by carboxymethylenebutenolidase: CMBL.
- 4-Fluoromuconolactone <=> 2-Maleylacetate. 4-Fluoromuconolactone + H2O <=> 2-Maleylacetate + Hydrofluoric acid (R08121, EC 3.1.1.45). Catalysed by carboxymethylenebutenolidase: CMBL.
- L-Fucose <=> L-Fucono-1,5-lactone. L-Fucose + NAD+ <=> L-Fucono-1,5-lactone + NADH + H+ (R08926, EC 1.1.1.122). Catalysed by D-threo-aldose 1-dehydrogenase: HSD17B14 (106988683).
- L-Fuconate <=> 2-Dehydro-3-deoxy-L-fuconate. L-Fuconate <=> 2-Dehydro-3-deoxy-L-fuconate + H2O (R03688, EC 4.2.1.68). Catalysed by L-fuconate dehydratase: ENOSF1 (106965764).
- 2,3,5-Trichlorodienelactone <=> 2,3,5-Trichloromaleylacetate. 2,3,5-Trichlorodienelactone + H2O <=> 2,3,5-Trichloromaleylacetate (R09136, EC 3.1.1.45). Catalysed by carboxymethylenebutenolidase: CMBL.
- 3-Chloro-2-methyldienelactone <=> 3-Chloro-2-methylmaleylacetate. 3-Chloro-2-methyldienelactone + H2O <=> 3-Chloro-2-methylmaleylacetate (R09220, EC 3.1.1.45). Catalysed by carboxymethylenebutenolidase: CMBL.
- 2-Chloro-5-methyl-cis-dienelactone <=> 2-Chloro-5-methylmaleylacetate. 2-Chloro-5-methyl-cis-dienelactone + H2O <=> 2-Chloro-5-methylmaleylacetate (R09222, EC 3.1.1.45). Catalysed by carboxymethylenebutenolidase: CMBL.

Other genes on the map
- AMACR (106977465): alpha-methylacyl-CoA racemase [K01796; EC 5.1.99.4]
- FUOM (106987495): fucose mutarotase [K02431; EC 5.1.3.29]
- PDHX (106976923): dihydrolipoamide dehydrogenase-binding protein of pyruvate dehydrogenase complex [K13997]

Modules complete in this genome
- Pentose phosphate pathway (Pentose phosphate cycle) (M00004)
- Pentose phosphate pathway, oxidative phase, glucose-6P => ribulose-5P (M00006)
- Pentose phosphate pathway, non-oxidative phase, fructose-6P => ribose-5P (M00007)
